Sphingomonas_sp._SKA58_SEED_model (yw595/SEED): Lysine biosynthesis
Organism: Sphingomonas sp. SKA58
8 reactions and 9 genes.
The model file names no subsystems; reactions are grouped by the subsystem or pathway that their identifiers have in BiGG, VMH, KEGG or MetaCyc, so a group may be only a fragment of its pathway.

1. N-Succinyl-LL-2,6-diaminoheptanedioate amidohydrolase, EC 3.5.1.18
   H2O + N-Succinyl-L-2,6-diaminopimelate <=> Succinate + LL-2,6-Diaminopimelate  (cytosol)
   Genes: peg.2557

2. LL-2,6-Diaminoheptanedioate 2-epimerase, EC 5.1.1.7
   LL-2,6-Diaminopimelate <=> meso-2,6-Diaminopimelate  (cytosol)
   Genes: peg.1187

3. UDP-N-acetylmuramoyl-L-alanyl-D-glutamate:meso-2,6-, EC 6.3.2.13
   ATP + meso-2,6-Diaminopimelate + UDP-N-acetylmuramoyl-L-alanyl-D-glutamate => ADP + Phosphate + H+ + UDP-N-acetylmuramoyl-L-alanyl-D-gamma-glutamyl-meso-2-6-diaminopimelate  (cytosol)
   Genes: peg.2537

4. UDP-N-acetylmuramoyl-L-alanyl-D-glutamyl-meso-2,6-, EC 6.3.2.15
   ATP + Ala-Ala + UDP-N-acetylmuramoyl-L-alanyl-D-gamma-glutamyl-meso-2-6-diaminopimelate => ADP + Phosphate + H+ + UDP-N-acetylmuramoyl-L-alanyl-D-glutamyl-6-carboxy-L-lysyl-D-alanyl- D-alanine  (cytosol)
   Genes: (peg.3188) or (peg.2536)

5. meso-2,6-Diaminoheptanedioate carboxy-lyase, EC 4.1.1.20
   H+ + meso-2,6-Diaminopimelate => CO2 + L-Lysine  (cytosol)
   Genes: (peg.2982) or (peg.821)

6. rxn03012, EC 3.5.99.-
   L-2-Amino-6-oxopimelate => H2O + H+ + tetrahydrodipicolinate  (cytosol)
   Genes: none (spontaneous)

7. Succinyl-CoA:2,3,4,5-tetrahydropyridine-2,6-dicarboxylate, EC 2.3.1.117
   H2O + Succinyl-CoA + tetrahydrodipicolinate <=> CoA + N-Succinyl-L-2-amino-6-oxopimelate  (cytosol)
   Genes: peg.2892

8. 2,3,4,5-Tetrahydrodipicolinate:NADP+ oxidoreductase, EC 1.3.1.26
   NADP + tetrahydrodipicolinate <=> NADPH + H+ + Dihydrodipicolinate  (cytosol)
   Genes: peg.1739

Genes: peg.2537, peg.3188, peg.2536, peg.2557, peg.2892, peg.1739, peg.2982, peg.821, peg.1187